Aminobenzoate degradation in Herminiimonas arsenicoxydans
Subsystem of Path2Models BMID000000141491, a genome-scale metabolic model of Herminiimonas arsenicoxydans. It holds 6 reactions and 4 genes.
The model assigns no subsystems; reactions are grouped by the KEGG pathway of their KEGG reaction, so a group may be only a fragment of its pathway. Arrows are two-way because the pipeline did not curate directions.

1. (S)-3-Hydroxybutanoyl-CoA hydro-lyase, EC 4.2.1.-, 4.2.1.116, 4.2.1.17, 4.2.1.55
   H2O + crotonoyl-CoA(4-) <=> (S)-3-hydroxybutanoyl-CoA(4-)  (intracellular)
   Genes: HEAR0207

2. Nitrile aminohydrolase, EC 3.5.5.1, 3.5.5.5, 3.5.5.7
   2 H2O + benzonitrile <=> NH4(+) + benzoate  (intracellular)
   Genes: HEAR0861

3. Acylamide aminohydrolase, EC 3.5.1.13, 3.5.1.4, 3.5.5.1
   H2O + benzamide <=> NH4(+) + benzoate  (intracellular)
   Genes: HEAR2119 or HEAR3253

4. benzoyl-CoA:acceptor oxidoreductase, EC 1.3.7.9
   2 H(+) + reduced ferredoxin + 4-hydroxybenzoyl-CoA(4-) <=> oxidized ferredoxin + H2O + benzoyl-CoA  (intracellular)

5. 4-Hydroxybenzoate:CoA ligase (AMP-forming), EC 6.2.1.27
   diphosphate(3-) + AMP + 4-hydroxybenzoyl-CoA(4-) <=> CoA + 4-hydroxybenzoate + ATP  (intracellular)

6. 4-Hydroxybenzaldehyde:NADP+ oxidoreductase, EC 1.2.1.-, 1.2.1.64, 1.2.1.7
   H2O + NADP(+) + 4-hydroxybenzaldehyde <=> 2 H(+) + 4-hydroxybenzoate + NADPH  (intracellular)

Genes: HEAR0207, HEAR0861, HEAR2119, HEAR3253